ecModel (SysBioChalmers/EnzymeConstrained_humanModels): ROS detoxification
Organism: Homo sapiens
9 reactions and 3 genes.

- bilirubin + bilirubin-bisglucuronoside → 2 bilirubin-monoglucuronoside in the endoplasmic reticulum. HMR_4767 (EC 2.4.1.95), no gene assigned.
- 2 H+ + 2 O2- → pmet_HMR_3960 in the cytosol. (arm), encoded by SOD2 or SOD1.
- pmet_HMR_3960 [cytosol] + 1.3889e-08 prot_P04179 [extracellular] → H2O2 [cytosol] + O2 [cytosol]. (No1), encoded by SOD2.
- pmet_HMR_3960 [cytosol] + 1.3889e-08 prot_P00441 [extracellular] → H2O2 [cytosol] + O2 [cytosol]. (No2), encoded by SOD1.
- 2 H2O2 [cytosol] + 2.5602e-09 prot_P04040 [extracellular] → 2 H2O [cytosol] + O2 [cytosol]. (No1), encoded by CAT.
- 2 H2O2 [mitochondria] + 2.5602e-09 prot_P04040 [extracellular] → 2 H2O [mitochondria] + O2 [mitochondria]. (No1), encoded by CAT.
- 2 H+ [mitochondria] + 2 O2- [mitochondria] + 1.3889e-08 prot_P04179 [extracellular] → H2O2 [mitochondria] + O2 [mitochondria]. (No1), encoded by SOD2.
- 2 H+ [nucleus] + 2 O2- [nucleus] + 1.3889e-08 prot_P00441 [extracellular] → H2O2 [nucleus] + O2 [nucleus]. (No1), encoded by SOD1.
- 2 H+ [peroxisome] + 2 O2- [peroxisome] + 1.3889e-08 prot_P00441 [extracellular] → H2O2 [peroxisome] + O2 [peroxisome]. (No1), encoded by SOD1.

Genes: SOD2, SOD1, CAT